One subsystem of genome-scale metabolic model for Pseudomonas aeruginosa PAO1 (medeirosfilho1/Integration-paeruginosa), a genome-scale metabolic model of Pseudomonas aeruginosa PAO1: 23 reactions and 25 genes.

reaction | equation | compartment | EC | gene rule | PMID
L-Tyrosine:tRNA(Tyr) ligase (AMP-forming) | ATP + H+ + L-Tyrosine + tRNA(Tyr) → PPi + AMP + L-Tyrosyl-tRNA(Tyr) | cytosol | 6.1.1.1 | (tyrZ [PA0668]) or (tyrS [PA4138]) | -
L-Alanine:tRNA(Ala) ligase (AMP-forming) | ATP + L-Alanine + H+ + tRNA(Ala) → PPi + AMP + L-Alanyl-tRNA | cytosol | 6.1.1.7 | alaS [PA0903] | -
L-Arginine:tRNA(Arg) ligase (AMP-forming) | ATP + L-Arginine + H+ + tRNA(Arg) → PPi + AMP + L-Arginyl-tRNA | cytosol | 6.1.1.19 | argS [PA5051] | -
L-Aspartate:tRNAAsp ligase (AMP-forming) | ATP + L-Aspartate + H+ + tRNA(Asn) → PPi + AMP + Asp-tRNA(Asn) | cytosol | 6.1.1.23 | aspS [PA0963] | -
Asp-tRNA(Asn):L-glutamine amido-ligase (ADP-forming) | H2O + ATP + L-Glutamine + Asp-tRNA(Asn) → ADP + Phosphate + L-Glutamate + Asn-tRNA(Asn) | cytosol | 6.3.5.6 | gatC [PA4482] and gatA [PA4483] and gatB [PA4484] | -
L-Glutamate:tRNA(Gln) ligase (AMP-forming) | ATP + L-Glutamate + H+ + tRNA(Gln) → PPi + AMP + Glu-tRNA(Gln) | cytosol | 6.1.1.24 | (tyrZ [PA0668]) or (tyrS [PA4138]) | -
glutamyl-tRNA(Gln) amidotransferase | H2O + ATP + L-Glutamine + Glu-tRNA(Gln) → ADP + Phosphate + L-Glutamate + H+ + Gln-tRNA(Gln) | cytosol | 6.3.5.7 | gatC [PA4482] and gatA [PA4483] and gatB [PA4484] | -
L-Asparagine:tRNA(Asn) ligase (AMP-forming) | ATP + H+ + L-Asparagine + tRNA(Asn) → PPi + AMP + Asn-tRNA(Asn) | cytosol | 6.1.1.22 | null | -
L-Cysteine:tRNA(Cys) ligase (AMP-forming) | ATP + H+ + L-Cysteine + tRNA(Cys) → PPi + AMP + L-Cysteinyl-tRNA(Cys) | cytosol | 6.1.1.16 | cysS [PA1795] | -
L-Glutamine:tRNA(Gln) ligase (AMP-forming) | ATP + L-Glutamine + H+ + tRNA(Gln) → PPi + AMP + Gln-tRNA(Gln) | cytosol | 6.1.1.18 | glnS [PA1794] | -
Glycine:tRNA(Gly) ligase (AMP-forming) | ATP + Glycine + H+ + tRNA(Gly) → PPi + AMP + Glycyl-tRNA(Gly) | cytosol | 6.1.1.14 | glyS [PA0008] and glyQ [PA0009] | -
L-Histidine:tRNA(His) ligase (AMP-forming) | ATP + H+ + L-Histidine + tRNA(His) → PPi + AMP + L-Histidyl-tRNA(His) | cytosol | 6.1.1.21 | hisS [PA3802] | -
L-Isoleucine:tRNA(Ile) ligase (AMP-forming) | ATP + H+ + L-Isoleucine + tRNA(Ile) → PPi + AMP + L-Isoleucyl-tRNA(Ile) | cytosol | 6.1.1.5 | ileS [PA4560] | -
L-Leucine:tRNA(Leu) ligase (AMP-forming) | ATP + H+ + L-Leucine + tRNA(Leu) → PPi + AMP + L-Leucyl-tRNA | cytosol | 6.1.1.4 | leuS [PA3987] | -
L-Lysine:tRNALys ligase (AMP-forming) | ATP + L-Lysine + H+ + tRNA(Lys) → PPi + AMP + L-Lysyl-tRNA | cytosol | 6.1.1.6 | lysS [PA3700] | -
L-Methionine:tRNAMet ligase (AMP-forming) | ATP + L-Methionine + H+ + tRNA(Met) → PPi + AMP + L-Methionyl-tRNA | cytosol | 6.1.1.10 | metG [PA3482] | -
L-Phenylalanine:tRNA(Ala) ligase (AMP-forming) | ATP + L-Phenylalanine + H+ + tRNA(Phe) → PPi + AMP + L-Phenylalanyl-tRNA(Phe) | cytosol | 6.1.1.20 | pheT [PA2739] and pheS [PA2740] | -
L-Proline:tRNA(Pro) ligase (AMP-forming) | ATP + H+ + L-Proline + tRNA(Pro) → PPi + AMP + L-Prolyl-tRNA(Pro) | cytosol | 6.1.1.15 | proS [PA0956] | -
L-Serine:tRNA(Ser) ligase (AMP-forming) | ATP + L-Serine + H+ + tRNA(Ser) → PPi + AMP + L-Seryl-tRNA(Ser) | cytosol | 6.1.1.11 | serS [PA2612] | -
L-Threonine:tRNA(Thr) ligase (AMP-forming) | ATP + H+ + L-Threonine + tRNA(Thr) → PPi + AMP + L-Threonyl-tRNA(Thr) | cytosol | 6.1.1.3 | thrS [PA2744] | -
L-Tryptophan -tRNA(Trp) ligase (AMP-forming) | ATP + L-Tryptophan + H+ + tRNA(Trp) → PPi + AMP + L-Tryptophanyl-tRNA(Trp) | cytosol | 6.1.1.2 | trpS [PA4439] | -
L-Valine:tRNAVal ligase (AMP-forming) | ATP + H+ + L-Valine + tRNA(Val) → PPi + AMP + L-Valyl-tRNA(Val) | cytosol | 6.1.1.9 | valS [PA3834] | -
L-Aspartate:tRNA(Asp) ligase (AMP-forming) | ATP + L-Aspartate + H+ + tRNA(Asp) → PPi + AMP + L-Aspartyl-tRNA(Asp) | cytosol | 6.1.1.12, 6.1.1.23 | aspS [PA0963] | -

Genes: tyrZ, tyrS, alaS, argS, aspS, null, cysS, glnS, glyS, glyQ, hisS, ileS, leuS, lysS, metG, pheT, pheS, proS, serS, thrS, trpS, valS, gatC, gatA, gatB

Subsystem: tRNA charging